Cardiolipin Biosynthesis CL(16:0/10:0(3-OH)/16:0/10:0(3-OH)) (SMP0673109)

Organism: Escherichia coli O157:H7
Category: Metabolite Pathway / Metabolic
Propagated by homology from SMP0641409

Description
Phospholipids are membrane components in E. coli. The major phospholipids of E. coli are phosphatidylethanolamine, phosphatidylglycerol, and cardiolipin. All phospholipids contain sn-glycerol-3-phosphate esterified with fatty acids at the sn-1 and sn-2 positions. The reaction starts from a glycerone phosphate (dihydroxyacetone phosphate) produced in glycolysis. The glycerone phosphate is transformed into an sn-glycerol 3-phosphate (glycerol 3 phosphate) by NADPH-driven glycerol-3-phosphate dehydrogenase. sn-Glycerol 3-phosphate is transformed to a 1-acyl-sn-glycerol 3-phosphate (lysophosphatidic acid). This can be achieved by an sn-glycerol-3-phosphate acyltransferase that interacts either with a long-chain acyl-CoA or with an acyl-[acp]. The 1-acyl-sn-glycerol 3-phosphate is transformed into a 1,2-diacyl-sn-glycerol 3-phosphate (phosphatidic acid) through a 1-acylglycerol-3-phosphate O-acyltransferase. This compound is then converted into a CPD-diacylglycerol through a CTP phosphatidate cytididyltransferase. CPD-diacylglycerol can be transformed either into an L-1-phosphatidylserine or an L-1-phosphatidylglycerol-phosphate through a phosphatidylserine synthase or a phosphatidylglycerophosphate synthase, respectively. The L-1-phosphatidylserine transforms into L-1-phosphatidylethanolamine through a phosphatidylserine decarboxylase. On the other hand, L-1-phosphatidylglycerol-phosphate gets transformed into an L-1-phosphatidyl-glycerol through a phosphatidylglycerophosphatase. These 2 products combine to produce a cardiolipin and an ethanolamine. The L-1 phosphatidyl-glycerol can also interact with cardiolipin synthase resulting in a glycerol and a cardiolipin.

References
PMID 8041620, PMID 9278503, PMID 16738553, PMID 10074094, PMID 6251087, PMID 6997313, PMID 1557036, PMID 2995358, PMID 2002065, PMID 9205837, PMID 3042771, PMID 7610040, PMID 2846511, PMID 8940025, PMID 9097039, PMID 2846510, PMID 8905232